AGORA 1.03 Campylobacter concisus 13826: Glycine, serine, alanine, and threonine metabolism
Organism: Campylobacter concisus 13826
12 reactions and 13 genes.

1. L-2-amino-3-oxobutanoate decarboxylation (spontaneous), EC 1.1.1.381
   L-2-amino-3-oxobutanoic acid + H+ => ammonioacetone + CO2  (cytosol)

2. aspartate kinase, irreversible
   L-aspartate(1-) + ATP => 4-Phospho-L-aspartate + ADP  (cytosol)
   Genes: 6666666.58931.peg.1368 or 6666666.58931.peg.1461

3. aspartate-semialdehyde dehydrogenase, EC 1.2.1.11
   L-Aspartate 4-semialdehyde + NADP+ + phosphate <=> 4-Phospho-L-aspartate + H+ + NADPH  (cytosol)
   Genes: 6666666.58931.peg.657

4. homoserine dehydrogenase (NADH)
   L-homoserine + NAD+ <=> L-Aspartate 4-semialdehyde + H+ + NADH  (cytosol)
   Genes: 6666666.58931.peg.157

5. homoserine dehydrogenase (NADPH), EC 1.1.1.3
   L-homoserine + NADP+ <=> L-Aspartate 4-semialdehyde + H+ + NADPH  (cytosol)
   Genes: 6666666.58931.peg.157

6. homoserine kinase, EC 2.7.1.39
   ATP + L-homoserine => ADP + H+ + O-phosphonato-L-homoserine(2-)  (cytosol)
   Genes: 6666666.58931.peg.1268 or 6666666.58931.peg.521

7. Threonine Synthase, EC 4.2.3.1
   H2O + O-phosphonato-L-homoserine(2-) => phosphate + L-threonine  (cytosol)
   Genes: 6666666.58931.peg.1213 or 6666666.58931.peg.1333

8. L-Threonine Deaminase, EC 4.3.1.19
   L-threonine => 2-Oxobutanoate + Ammonium  (cytosol)
   Genes: 6666666.58931.peg.1167

9. 3-Phospho-D-glycerateNAD+ 2-oxidoreductase
   3-Phospho-D-glycerate + NAD+ <=> 3-phosphonatooxypyruvate(3-) + H+ + NADH  (cytosol)
   Genes: 6666666.58931.peg.597

10. Phosphoserine Transaminase, EC 2.6.1.52
   3-phosphonatooxypyruvate(3-) + L-glutamate(1-) => 2-Oxoglutarate + O-Phospho-L-serine  (cytosol)
   Genes: 6666666.58931.peg.627

11. Phosphoserine Phosphatase (L-Serine), EC 3.1.3.3
   H2O + O-Phospho-L-serine => phosphate + L-serine  (cytosol)
   Genes: 6666666.58931.peg.610

12. Glycine Hydroxymethyltransferase, Reversible, EC 2.1.2.1
   L-serine + 5,6,7,8-Tetrahydrofolate <=> Glycine + H2O + 5,10-Methylenetetrahydrofolate  (cytosol)
   Genes: 6666666.58931.peg.1701